A KEGG organism pathway
Organism: Sulfurospirillum deleyianum (Prokaryotes > Bacteria > Campylobacterota > Sulfurospirillum)
Derived from the reference map by orthology, which does not show that the pathway is active here.

[Reaction sequence 1]
(1) ADP => dADP. dADP + Thioredoxin disulfide + H2O <=> Thioredoxin + ADP (R02017, EC 1.17.4.1). Catalysed by ribonucleoside-diphosphate reductase alpha chain: Sdel_0054; ribonucleoside-diphosphate reductase beta chain: Sdel_0049.
(2) dADP <=> dATP. ATP + dADP <=> ADP + dATP (R01137, EC 2.7.4.6). Catalysed by nucleoside-diphosphate kinase: Sdel_0225.
(3) New starting compound: GDP => dGDP. dGDP + Thioredoxin disulfide + H2O <=> GDP + Thioredoxin (R02019, EC 1.17.4.1). Catalysed by ribonucleoside-diphosphate reductase alpha chain: Sdel_0054; ribonucleoside-diphosphate reductase beta chain: Sdel_0049.
(4) dGDP <=> dGTP. ATP + dGDP <=> ADP + dGTP (R01857, EC 2.7.4.6). Catalysed by nucleoside-diphosphate kinase: Sdel_0225.
(5) New starting compound: CDP => dCDP. dCDP + Thioredoxin disulfide + H2O <=> Thioredoxin + CDP (R02024, EC 1.17.4.1). Catalysed by ribonucleoside-diphosphate reductase alpha chain: Sdel_0054; ribonucleoside-diphosphate reductase beta chain: Sdel_0049.
(6) dCDP <=> dCTP. ATP + dCDP <=> ADP + dCTP (R02326, EC 2.7.4.6). Catalysed by nucleoside-diphosphate kinase: Sdel_0225.
(7) New starting compound: UDP <=> dUDP. dUDP + Thioredoxin disulfide + H2O <=> Thioredoxin + UDP (R02018, EC 1.17.4.1). Catalysed by ribonucleoside-diphosphate reductase alpha chain: Sdel_0054; ribonucleoside-diphosphate reductase beta chain: Sdel_0049.
(8) dUDP <=> dUTP. ATP + dUDP <=> ADP + dUTP (R02331, EC 2.7.4.6). Catalysed by nucleoside-diphosphate kinase: Sdel_0225.

[Reaction sequence 2]
(1) IMP => Xanthosine 5'-phosphate. IMP + NAD+ + H2O <=> Xanthosine 5'-phosphate + NADH + H+ (R01130, EC 1.1.1.205). Catalysed by IMP dehydrogenase: Sdel_0486.
(2) Xanthosine 5'-phosphate => GMP. ATP + Xanthosine 5'-phosphate + Ammonia <=> AMP + Diphosphate + GMP (R01230, EC 6.3.5.2). Catalysed by GMP synthase (glutamine-hydrolysing): Sdel_0595. Alternatively: ATP + Xanthosine 5'-phosphate + L-Glutamine + H2O <=> AMP + Diphosphate + GMP + L-Glutamate (R01231, EC 6.3.5.2). Catalysed by GMP synthase (glutamine-hydrolysing): Sdel_0595.
(3) GMP <=> GDP. ATP + GMP <=> ADP + GDP (R00332, EC 2.7.4.8). Catalysed by guanylate kinase: Sdel_0411.
(4) GDP <=> GTP. ATP + GDP <=> ADP + GTP (R00330, EC 2.7.4.6). Catalysed by nucleoside-diphosphate kinase: Sdel_0225.

[Reaction sequence 3]
(1) UMP <=> UDP. ATP + UMP <=> ADP + UDP (R00158, EC 2.7.4.22). Catalysed by uridylate kinase: Sdel_0645.
(2) UDP <=> UTP. ATP + UDP <=> ADP + UTP (R00156, EC 2.7.4.6). Catalysed by nucleoside-diphosphate kinase: Sdel_0225.
(3) UTP => CTP. ATP + UTP + Ammonia <=> ADP + Orthophosphate + CTP (R00571, EC 6.3.4.2). Catalysed by CTP synthase: Sdel_0045. Alternatively: ATP + UTP + L-Glutamine + H2O <=> ADP + Orthophosphate + CTP + L-Glutamate (R00573, EC 6.3.4.2). Catalysed by CTP synthase: Sdel_0045.
(4) CTP <=> CDP. ATP + CDP <=> ADP + CTP (R00570, EC 2.7.4.6). Catalysed by nucleoside-diphosphate kinase: Sdel_0225.

[Reaction sequence 4]
(1) IMP => N6-(1,2-Dicarboxyethyl)-AMP. GTP + IMP + L-Aspartate <=> GDP + Orthophosphate + N6-(1,2-Dicarboxyethyl)-AMP (R01135, EC 6.3.4.4). Catalysed by adenylosuccinate synthase: Sdel_1927.
(2) N6-(1,2-Dicarboxyethyl)-AMP => AMP. N6-(1,2-Dicarboxyethyl)-AMP <=> Fumarate + AMP (R01083, EC 4.3.2.2). Catalysed by adenylosuccinate lyase: Sdel_0055.
(3) AMP <=> ADP. ATP + AMP <=> 2 ADP (R00127, EC 2.7.4.3). Catalysed by adenylate kinase: Sdel_0652.
(4) ADP <=> ATP. ATP + NDP <=> ADP + Nucleoside triphosphate (R00331, EC 2.7.4.6). Catalysed by nucleoside-diphosphate kinase: Sdel_0225.

[Reaction sequence 5 (genes listed for only part of it)]
(1) UDP <=> dUDP. Reaction R02018 (Sdel_0054, Sdel_0049), as in step 7 of reaction sequence 1.
(2) dUDP <=> dUTP. Reaction R02331 (Sdel_0225), as in step 8 of reaction sequence 1.
(3) dUTP => dUMP. Reaction R02100. No gene is listed for this step.
(4) dUMP => dTMP. 5,10-Methylenetetrahydrofolate + dUMP + NADPH + H+ <=> Tetrahydrofolate + dTMP + NADP+ (R06613, EC 2.1.1.148). Catalysed by thymidylate synthase (FAD): Sdel_0001.
(5) dTMP => dTDP. ATP + dTMP <=> ADP + dTDP (R02094, EC 2.7.4.9). Catalysed by dTMP kinase: Sdel_1287.
(6) dTDP <=> dTTP. ATP + dTDP <=> ADP + dTTP (R02093, EC 2.7.4.6). Catalysed by nucleoside-diphosphate kinase: Sdel_0225.

[Reaction sequence 6 (genes listed for only part of it)]
(1) AMP => IMP. Reaction R00181. No gene is listed for this step.
(2) IMP => Inosine. IMP + H2O <=> Inosine + Orthophosphate (R01126, EC 3.1.3.5). Catalysed by 5'/3'-nucleotidase: Sdel_0199.
(3) From the substrate of step 1: AMP => Adenosine. AMP + H2O <=> Adenosine + Orthophosphate (R00183, EC 3.1.3.5). Catalysed by 5'/3'-nucleotidase: Sdel_0199.
(4) Adenosine => Inosine. Adenosine + H2O <=> Inosine + Ammonia (R01560, EC 3.5.4.4). Catalysed by purine-nucleoside/S-methyl-5'-thioadenosine phosphorylase / adenosine deaminase: Sdel_1824.
(5) Inosine <=> Hypoxanthine. Inosine + Orthophosphate <=> Hypoxanthine + alpha-D-Ribose 1-phosphate (R01863, EC 2.4.2.1). Catalysed by purine-nucleoside/S-methyl-5'-thioadenosine phosphorylase / adenosine deaminase: Sdel_1824; purine/pyrimidine-nucleoside phosphorylase: Sdel_1508.
(6) Hypoxanthine => Xanthine. Reaction R01768 or R01769. No gene is listed for this step.
(7) Xanthine => Urate. Reaction R02103 or R02107. No gene is listed for this step.

[Reaction sequence 7 (genes listed for only part of it)]
(1) GMP => Guanosine. GMP + H2O <=> Guanosine + Orthophosphate (R01227, EC 3.1.3.5). Catalysed by 5'/3'-nucleotidase: Sdel_0199.
(2) Guanosine <=> Guanine. Guanosine + Orthophosphate <=> Guanine + alpha-D-Ribose 1-phosphate (R02147, EC 2.4.2.1). Catalysed by purine-nucleoside/S-methyl-5'-thioadenosine phosphorylase / adenosine deaminase: Sdel_1824; purine/pyrimidine-nucleoside phosphorylase: Sdel_1508.
(3) Guanine => Xanthine. Reaction R01676. No gene is listed for this step.
(4) Xanthine => Urate. Reaction R02103 or R02107. No gene is listed for this step.

[Further reactions]
- Adenine <=> AMP. AMP + Diphosphate <=> Adenine + 5-Phospho-alpha-D-ribose 1-diphosphate (R00190, EC 2.4.2.7). Catalysed by adenine phosphoribosyltransferase: Sdel_0840.
- Adenine => Hypoxanthine. Adenine + H2O <=> Hypoxanthine + Ammonia (R01244, EC 3.5.4.2). Catalysed by adenine deaminase: Sdel_0282.
- dGTP => Deoxyguanosine. dGTP + H2O <=> Deoxyguanosine + Triphosphate (R01856, EC 3.1.5.1). Catalysed by dGTPase: Sdel_0958.
- dGMP => Deoxyguanosine. dGMP + H2O <=> Deoxyguanosine + Orthophosphate (R01968, EC 3.1.3.5). Catalysed by 5'/3'-nucleotidase: Sdel_0199.
- Guanine => GMP. GMP + Diphosphate <=> Guanine + 5-Phospho-alpha-D-ribose 1-diphosphate (R01229, EC 2.4.2.22). Catalysed by xanthine phosphoribosyltransferase: Sdel_1684.
- dGMP <=> dGDP. ATP + dGMP <=> ADP + dGDP (R02090, EC 2.7.4.8). Catalysed by guanylate kinase: Sdel_0411.
- Cytosine => Uracil. Cytosine + H2O <=> Uracil + Ammonia (R00974, EC 3.5.4.1). Catalysed by cytosine/creatinine deaminase: Sdel_1483.
- Uracil => UMP. UMP + Diphosphate <=> Uracil + 5-Phospho-alpha-D-ribose 1-diphosphate (R00966, EC 2.4.2.9). Catalysed by uracil phosphoribosyltransferase: Sdel_2194.
- UMP => Uridine. UMP + H2O <=> Uridine + Orthophosphate (R00963, EC 3.1.3.5). Catalysed by 5'/3'-nucleotidase: Sdel_0199.
- Uridine <=> Uracil. Uridine + Orthophosphate <=> Uracil + alpha-D-Ribose 1-phosphate (R01876, EC 2.4.2.2). Catalysed by purine/pyrimidine-nucleoside phosphorylase: Sdel_1508.
- CMP => Cytidine. CMP + H2O <=> Cytidine + Orthophosphate (R00511, EC 3.1.3.5). Catalysed by 5'/3'-nucleotidase: Sdel_0199.
- Cytidine <=> Cytosine. Cytidine + Orthophosphate <=> Cytosine + alpha-D-Ribose 1-phosphate (R02296, EC 2.4.2.2). Catalysed by purine/pyrimidine-nucleoside phosphorylase: Sdel_1508.
- dUMP => dUDP. ATP + dUMP <=> ADP + dUDP (R02098, EC 2.7.4.9). Catalysed by dTMP kinase: Sdel_1287.
- dUMP => Deoxyuridine. dUMP + H2O <=> Deoxyuridine + Orthophosphate (R02102, EC 3.1.3.5). Catalysed by 5'/3'-nucleotidase: Sdel_0199.
- dCMP => Deoxycytidine. dCMP + H2O <=> Deoxycytidine + Orthophosphate (R01664, EC 3.1.3.5). Catalysed by 5'/3'-nucleotidase: Sdel_0199.
- dCTP => dUTP. dCTP + H2O <=> dUTP + Ammonia (R02325, EC 3.5.4.13). Catalysed by dCTP deaminase: Sdel_2200.
- dTMP => Thymidine. dTMP + H2O <=> Thymidine + Orthophosphate (R01569, EC 3.1.3.5). Catalysed by 5'/3'-nucleotidase: Sdel_0199.
- Thymidine <=> Thymine. Thymidine + Orthophosphate <=> Thymine + 2-Deoxy-D-ribose 1-phosphate (R01570, EC 2.4.2.2). Catalysed by purine/pyrimidine-nucleoside phosphorylase: Sdel_1508.
- dTTP => dTMP. dTTP + H2O <=> dTMP + Diphosphate (R11323, EC 3.6.1.-). Catalysed by nucleoside triphosphate pyrophosphatase: Sdel_1665.
- Adenosine <=> Adenine. Adenosine + Orthophosphate <=> Adenine + alpha-D-Ribose 1-phosphate (R01561, EC 2.4.2.1). Catalysed by purine-nucleoside/S-methyl-5'-thioadenosine phosphorylase / adenosine deaminase: Sdel_1824; purine/pyrimidine-nucleoside phosphorylase: Sdel_1508.
- Xanthine => Xanthosine 5'-phosphate. Xanthosine 5'-phosphate + Diphosphate <=> Xanthine + 5-Phospho-alpha-D-ribose 1-diphosphate (R02142, EC 2.4.2.22). Catalysed by xanthine phosphoribosyltransferase: Sdel_1684.
- Xanthosine 5'-phosphate => Xanthosine. Xanthosine 5'-phosphate + H2O <=> Xanthosine + Orthophosphate (R02719, EC 3.1.3.5). Catalysed by 5'/3'-nucleotidase: Sdel_0199.
- Xanthosine <=> Xanthine. Xanthosine + Orthophosphate <=> Xanthine + alpha-D-Ribose 1-phosphate (R02297, EC 2.4.2.1). Catalysed by purine/pyrimidine-nucleoside phosphorylase: Sdel_1508.
- ATP => dATP. ATP + Formate <=> dATP + CO2 + H2O (R11634, EC 1.1.98.6). Catalysed by ribonucleoside-triphosphate reductase (formate): Sdel_0052.
- GTP => dGTP. GTP + Formate <=> dGTP + CO2 + H2O (R11633, EC 1.1.98.6). Catalysed by ribonucleoside-triphosphate reductase (formate): Sdel_0052.
- UTP => UMP. UTP + H2O <=> UMP + Diphosphate (R00662, EC 3.6.1.-). Catalysed by nucleoside triphosphate pyrophosphatase: Sdel_1665; UTP pyrophosphatase: Sdel_1213.
- UTP => dUTP. UTP + Formate <=> dUTP + CO2 + H2O (R11635, EC 1.1.98.6). Catalysed by ribonucleoside-triphosphate reductase (formate): Sdel_0052.
- CTP => CMP. CTP + H2O <=> CMP + Diphosphate (R00515, EC 3.6.1.-). Catalysed by nucleoside triphosphate pyrophosphatase: Sdel_1665.
- CTP => dCTP. CTP + Formate <=> dCTP + CO2 + H2O (R11636, EC 1.1.98.6). Catalysed by ribonucleoside-triphosphate reductase (formate): Sdel_0052.
- XTP => Xanthosine 5'-phosphate. XTP + H2O <=> Xanthosine 5'-phosphate + Diphosphate (R02720, EC 3.6.1.66). Catalysed by XTP/dITP diphosphohydrolase: Sdel_2143.
- dIDP <=> dITP. ATP + dIDP <=> ADP + dITP (R03530, EC 2.7.4.6). Catalysed by nucleoside-diphosphate kinase: Sdel_0225.
- dITP => 2'-Deoxyinosine 5'-phosphate. dITP + H2O <=> 2'-Deoxyinosine 5'-phosphate + Diphosphate (R03531, EC 3.6.1.66). Catalysed by XTP/dITP diphosphohydrolase: Sdel_2143.
- 2'-Deoxyinosine 5'-phosphate => Deoxyinosine. 2'-Deoxyinosine 5'-phosphate + H2O <=> Deoxyinosine + Orthophosphate (R12958, EC 3.1.3.5). Catalysed by 5'/3'-nucleotidase: Sdel_0199.
- IDP <=> ITP. ATP + IDP <=> ADP + ITP (R00722, EC 2.7.4.6). Catalysed by nucleoside-diphosphate kinase: Sdel_0225.
- dAMP <=> dADP. ATP + dAMP <=> ADP + dADP (R01547, EC 2.7.4.3). Catalysed by adenylate kinase: Sdel_0652.
- dAMP => Deoxyadenosine. dAMP + H2O <=> Deoxyadenosine + Orthophosphate (R02088, EC 3.1.3.5). Catalysed by 5'/3'-nucleotidase: Sdel_0199.

Name of this pathway: Nucleotide metabolism - Sulfurospirillum deleyianum
KEGG pathway sdl01232
Class: Pathway map

[Modules complete in this genome]
- Adenine ribonucleotide biosynthesis, IMP => ADP,ATP (M00049)
- Guanine ribonucleotide biosynthesis, IMP => GDP,GTP (M00050)
- Pyrimidine ribonucleotide biosynthesis, UMP => UDP/UTP,CDP/CTP (M00052)
- Deoxyribonucleotide biosynthesis, ADP/GDP/CDP/UDP => dATP/dGTP/dCTP/dUTP (M00053)
